# Nitrogen metabolism - Heyndrickxia coagulans 36D1
KEGG pathway bag00910
Organism: Heyndrickxia coagulans 36D1 (Prokaryotes > Bacteria > Bacilli > Heyndrickxia)
Genes are placed on KEGG's reference pathway by orthology. The organism may not use every step.
Class: Metabolism > Energy metabolism

## Dissimilatory nitrate reduction, nitrate => ammonia (module M00530, partly present)
Step 1: Nitrate => Nitrite. Nitrite + Acceptor + H2O <=> Nitrate + Reduced acceptor (R00798, EC 1.7.99.-). Catalysed by nitrate reductase / nitrite oxidoreductase, alpha subunit: Bcoa_1851; nitrate reductase / nitrite oxidoreductase, beta subunit: Bcoa_1850; nitrate reductase gamma subunit: Bcoa_1848. Alternatively: Nitrate + Hydroquinone <=> Nitrite + Quinone + H2O (R09497, EC 1.7.5.1). Catalysed by nitrate reductase / nitrite oxidoreductase, alpha subunit: Bcoa_1851; nitrate reductase / nitrite oxidoreductase, beta subunit: Bcoa_1850; nitrate reductase gamma subunit: Bcoa_1848.
Step 2: Nitrite => Ammonia. Reaction R00787 or R05712. No gene is listed for this step.

## Further reactions
* Ammonia => L-Glutamine. ATP + L-Glutamate + Ammonia <=> ADP + Orthophosphate + L-Glutamine (R00253, EC 6.3.1.2). Catalysed by glutamine synthetase: Bcoa_3015.
* L-Glutamate <=> Ammonia. L-Glutamate + NAD+ + H2O <=> 2-Oxoglutarate + Ammonia + NADH + H+ (R00243, EC 1.4.1.2). Catalysed by glutamate dehydrogenase: Bcoa_2938.
* L-Glutamate <=> Ammonia. L-Glutamate + NADP+ + H2O <=> 2-Oxoglutarate + Ammonia + NADPH + H+ (R00248, EC 1.4.1.13). Catalysed by glutamate synthase (NADPH) large chain: Bcoa_2109; glutamate synthase (NADPH) small chain: Bcoa_2108.
* L-Glutamine => L-Glutamate. 2 L-Glutamate + NADP+ <=> L-Glutamine + 2-Oxoglutarate + NADPH + H+ (R00114, EC 1.4.1.13). Catalysed by glutamate synthase (NADPH) large chain: Bcoa_2109; glutamate synthase (NADPH) small chain: Bcoa_2108.
* CO2 => HCO3-. HCO3- + H+ <=> CO2 + H2O (R10092, EC 4.2.1.1). Catalysed by carbonic anhydrase: Bcoa_1957.
* 2-Nitropropane => Nitrite. Ethylnitronate + Oxygen + Reduced FMN <=> Acetaldehyde + Nitrite + FMN + H2O (R00025, EC 1.13.12.16). Catalysed by nitronate monooxygenase: Bcoa_3155.
* Formamide => Ammonia + Formate. Formamide + H2O <=> Formate + Ammonia (R00524, EC 3.5.1.49). Catalysed by formamidase: Bcoa_1891.

## Other genes on the map
* Bcoa_1847: major facilitator superfamily MFS_1 [K02575]
